Pantothenate and CoA biosynthesis - Sporosarcina sp. P37
KEGG pathway spop00770
Organism: Sporosarcina sp. P37 (Prokaryotes > Bacteria > Bacilli > Sporosarcina)
Genes are placed on KEGG's reference pathway by orthology. The organism may not use every step.
Class: Metabolism > Metabolism of cofactors and vitamins

## Pantothenate biosynthesis, valine/L-aspartate => pantothenate (module M00119, complete in this genome)
1) L-Valine <=> 3-Methyl-2-oxobutanoic acid. L-Valine + 2-Oxoglutarate <=> 3-Methyl-2-oxobutanoic acid + L-Glutamate (R01214, EC 2.6.1.42). Catalysed by branched-chain amino acid aminotransferase: SporoP37_16125, SporoP37_15160.
2) 3-Methyl-2-oxobutanoic acid => 2-Dehydropantoate. 5,10-Methylenetetrahydrofolate + 3-Methyl-2-oxobutanoic acid + H2O <=> Tetrahydrofolate + 2-Dehydropantoate (R01226, EC 2.1.2.11). Catalysed by 3-methyl-2-oxobutanoate hydroxymethyltransferase: SporoP37_15565.
3) 2-Dehydropantoate <=> (R)-Pantoate. (R)-Pantoate + NADP+ <=> 2-Dehydropantoate + NADPH + H+ (R02472, EC 1.1.1.169). Catalysed by 2-dehydropantoate 2-reductase: SporoP37_14135.
4) New starting compound: L-Aspartate => beta-Alanine. L-Aspartate <=> beta-Alanine + CO2 (R00489, EC 4.1.1.11). Catalysed by aspartate 1-decarboxylase: SporoP37_15575.
5) (R)-Pantoate + beta-Alanine => Pantothenate. ATP + (R)-Pantoate + beta-Alanine <=> AMP + Diphosphate + Pantothenate (R02473, EC 6.3.2.1). Catalysed by pantoate--beta-alanine ligase: SporoP37_15570.

## Coenzyme A biosynthesis, pantothenate => CoA (module M00120, complete in this genome)
1) Pantothenate => D-4'-Phosphopantothenate. ATP + Pantothenate <=> ADP + D-4'-Phosphopantothenate (R03018, EC 2.7.1.33). Catalysed by type III pantothenate kinase: SporoP37_10090.
2) D-4'-Phosphopantothenate => (R)-4'-Phosphopantothenoyl-L-cysteine. CTP + D-4'-Phosphopantothenate + L-Cysteine <=> CMP + Diphosphate + (R)-4'-Phosphopantothenoyl-L-cysteine (R04231, EC 6.3.2.5). Catalysed by phosphopantothenoylcysteine decarboxylase / phosphopantothenate---cysteine ligase: SporoP37_14355.
3) (R)-4'-Phosphopantothenoyl-L-cysteine => Pantetheine 4'-phosphate. (R)-4'-Phosphopantothenoyl-L-cysteine <=> Pantetheine 4'-phosphate + CO2 (R03269, EC 4.1.1.36). Catalysed by phosphopantothenoylcysteine decarboxylase / phosphopantothenate---cysteine ligase: SporoP37_14355.
4) Pantetheine 4'-phosphate <=> Dephospho-CoA. ATP + Pantetheine 4'-phosphate <=> Diphosphate + Dephospho-CoA (R03035, EC 2.7.7.3). Catalysed by pantetheine-phosphate adenylyltransferase: SporoP37_14090.
5) Dephospho-CoA => CoA. ATP + Dephospho-CoA <=> ADP + CoA (R00130, EC 2.7.1.24). Catalysed by dephospho-CoA kinase: SporoP37_02875.

## Further reactions
* 3-Aminopropanal => beta-Alanine. 3-Aminopropanal + NAD+ + H2O <=> beta-Alanine + NADH + H+ (R00904, EC 1.2.1.3). Catalysed by aldehyde dehydrogenase (NAD+): SporoP37_01190, SporoP37_09290, SporoP37_13750.
* CoA + Apo-[acyl-carrier protein] => Acyl-carrier protein + Adenosine 3',5'-bisphosphate. CoA + Apo-[acyl-carrier protein] <=> Adenosine 3',5'-bisphosphate + Acyl-carrier protein (R01625, EC 2.7.8.7). Catalysed by holo-[acyl-carrier protein] synthase: SporoP37_07565.
* Pyruvate => (S)-2-Acetolactate. (S)-2-Acetolactate + CO2 <=> 2 Pyruvate (R00226, EC 2.2.1.6). Catalysed by acetolactate synthase I/II/III large subunit: SporoP37_12815; acetolactate synthase I/III small subunit: SporoP37_12820.
* (S)-2-Acetolactate => (R)-2,3-Dihydroxy-3-methylbutanoate. (R)-2,3-Dihydroxy-3-methylbutanoate + NADP+ <=> (S)-2-Acetolactate + NADPH + H+ (R04439, EC 1.1.1.86). Catalysed by ketol-acid reductoisomerase: SporoP37_12825.
* (R)-2,3-Dihydroxy-3-methylbutanoate => 3-Methyl-2-oxobutanoic acid. (R)-2,3-Dihydroxy-3-methylbutanoate <=> 3-Methyl-2-oxobutanoic acid + H2O (R04441, EC 4.2.1.9). Catalysed by dihydroxy-acid dehydratase: SporoP37_12810.
* Pantetheine => Pantetheine 4'-phosphate. ATP + Pantetheine <=> ADP + Pantetheine 4'-phosphate (R02971, EC 2.7.1.33). Catalysed by type III pantothenate kinase: SporoP37_10090.
* N-((R)-Pantothenoyl)-L-cysteine => (R)-4'-Phosphopantothenoyl-L-cysteine. ATP + N-((R)-Pantothenoyl)-L-cysteine <=> ADP + (R)-4'-Phosphopantothenoyl-L-cysteine (R04391, EC 2.7.1.33). Catalysed by type III pantothenate kinase: SporoP37_10090.

## Modules complete in this genome
* Valine/isoleucine biosynthesis, pyruvate => valine / 2-oxobutanoate => isoleucine (M00019)
* Pantothenate biosynthesis, valine/L-aspartate => pantothenate (M00119)
* Coenzyme A biosynthesis, pantothenate => CoA (M00120)
